One subsystem of AGORA2 Salmonella enterica subsp enterica serovar Agona str 39 O 03, a genome-scale metabolic model of Salmonella enterica subsp enterica serovar Agona str 39 O 03, version 2.01: 6 reactions and 6 genes.

- alpha-L-Fucoside + H2O ⇌ L-fucose + alcohol in the cytosol. alpha-L-fucoside fucohydrolase, encoded by WP_042845808.1.
- N-acetylneuraminate + GT1b ⇌ GQ1 + H2O in the cytosol. Acylneuraminyl hydrolase, encoded by WP_024140747.1.
- N-acetylneuraminate + D-galactosyl-N-acylsphingosine + H+ ⇌ N-Acetylneuraminyl-Galactosylceramide + H2O in the cytosol. Acylneuraminyl hydrolase, encoded by WP_024140747.1.
- D-galactopyranose 1-phosphate + H2O ⇌ L-Galactose + phosphate in the cytosol. beta-L-galactose-1-phosphate phosphohydrolase, encoded by WP_000830109.1.
- Dolichyl phosphate D-mannose, human liver homolog + 10 H2O ⇌ dolichyl phosphate(2-) + 10 H+ + 10 D-Mannose in the cytosol. Dolichyl-beta-D-mannosyl-phosphate dolichylphosphohydrolase, encoded by WP_000595626.1.
- D-Galactosyl-1,4-beta-D-glucosyl-R + UDP-D-galactose(2-) ⇌ D-Galactosyl-1,3-beta-D-galactosyl-1,4-beta-D-glucosyl-R + H+ + UDP in the cytosol. UDP-alpha-D-galactose:D-galactosyl-(1->4)-beta-D-glucosyl-R 3-beta-galactosyltransferase, encoded by WP_000741214.1 or SA39_RS04700.

Subsystem: N-glycan degradation